SRR9220428.asm1 (Gibbons-Lab/2021_microbiome_course_data): Folate Metabolism
Organism: an organism or community that the file does not name
17 reactions and 23 genes.
The model file names no subsystems; reactions are grouped by the subsystem or pathway that their identifiers have in BiGG, VMH, KEGG or MetaCyc, so a group may be only a fragment of its pathway.

- 2-Amino-4-hydroxy-6-(erythro-1,2,3-trihydroxypropyl)dihydropteridine triphosphate + 3 H2O => Dihydroneopterin + 2 H+ + 3 Phosphate in the cytosol. Alkaline phosphatase  Dihydroneopterin (EC 3.1.3.1), encoded by k141_108_40 or k141_145_11.
- Folate + NADPH + H+ => 7,8-Dihydrofolate + NADP+ in the cytosol. Folate reductase (EC 1.5.1.3), encoded by k141_56_88.
- Glycolaldehyde + H2O + NAD+ => Glycolate + 2 H+ + NADH in the cytosol. Glycolaldehyde dehydrogenase (EC 1.2.1.21), encoded by k141_101_18 or k141_106_37 or k141_121_59 or k141_13_5 or k141_174_10 or k141_1_183 or k141_99_172.
- 2 Amino 4 hydroxy 6 hydroxymethyl 7 8 dihydropteridine + ATP => 2 Amino 4 hydroxy 6 hydroxymethyl 7 8 dihydropteridine diphosphate + AMP + H+ in the cytosol. 2-amino-4-hydroxy-6-hydroxymethyldihydropteridine diphosphokinase, encoded by k141_125_3 or k141_162_204.
- 2 Amino 4 hydroxy 6 hydroxymethyl 7 8 dihydropteridine diphosphate + 4-Aminobenzoate => Dihydropteroate + Diphosphate in the cytosol. Dihydropteroate synthase (EC 2.5.1.15), encoded by k141_162_204.
- 5-Formyltetrahydrofolate + H+ => H2O + 5,10-Methenyltetrahydrofolate in the cytosol. Aminomethyltransferase (EC 2.1.2.10), encoded by k141_50_68 or k141_50_74.
- H2O + 5,10-Methenyltetrahydrofolate <=> 10-Formyltetrahydrofolate + H+ in the cytosol. Methenyltetrahydrofolate cyclohydrolase (EC 1.5.1.15, 3.5.4.9), encoded by k141_59_41.
- 10-Formyltetrahydrofolate + H2O => Formate + H+ + 5,6,7,8-Tetrahydrofolate in the cytosol. Formyltetrahydrofolate deformylase (EC 3.5.1.10), encoded by k141_171_42.
- ATP + Formate + 5,6,7,8-Tetrahydrofolate => 10-Formyltetrahydrofolate + ADP + Phosphate in the cytosol. Formate-tetrahydrofolate ligase (EC 6.3.4.3), encoded by k141_59_41.
- Glycine + NAD+ + 5,6,7,8-Tetrahydrofolate => CO2 + 5,10-Methylenetetrahydrofolate + NADH + Ammonium in the cytosol. Glycine Cleavage System (EC 1.4.4.2, 1.8.1.4, 2.1.2.10), encoded by k141_50_67 or (k141_50_66 and k141_50_67 and k141_50_68 and k141_56_25).
- 5,10-Methylenetetrahydrofolate + NADP+ <=> 5,10-Methenyltetrahydrofolate + NADPH in the cytosol. Methylenetetrahydrofolate dehydrogenase (NADP) (EC 1.5.1.5), encoded by k141_59_41.
- H2O + 5,10-Methenyltetrahydrofolate => 10-Formyltetrahydrofolate + H+ in the cytosol. Methenyltetrahydrofolate cyclohydrolase (EC 1.5.1.15, 3.5.4.9), encoded by k141_59_41.
- H2O + 5,10-Methenyltetrahydrofolate => 5-Formyltetrahydrofolate + H+ in the cytosol. Tetrahydrofolate aminomethyltransferase (EC 2.1.2.10), encoded by k141_155_10.
- 5-Formyltetrahydrofolate + ATP => ADP + 5,10-Methenyltetrahydrofolate + Phosphate in the cytosol. 5 formethyltetrahydrofolate cyclo ligase (EC 6.3.3.2), encoded by k141_50_74.
- 5,10-Methylenetetrahydrofolate + NAD+ => 5,10-Methenyltetrahydrofolate + NADH in the cytosol. Methylenetetrahydrofolate dehydrogenase  NAD (EC 1.5.1.15), encoded by k141_151_119 or k141_59_41.
- 2 H+ + 5,10-Methylenetetrahydrofolate + NADH => 5-Methyltetrahydrofolate + NAD+ in the cytosol. 5,10-methylenetetrahydrofolate reductase (NADH) (EC 1.5.1.20), encoded by k141_16_11.
- 2 H+ + 5,10-Methylenetetrahydrofolate + NADPH => 5-Methyltetrahydrofolate + NADP+ in the cytosol. 5 10 methylenetetrahydrofolatereductase  NADPH (EC 1.5.1.20), encoded by k141_151_127 or k141_16_11.